Path2Models BMID000000141796: Glycerolipid metabolism
Organism: Desulfococcus oleovorans (strain DSM 6200 / Hxd3)
9 reactions and 17 genes.
The model assigns no subsystems; reactions are grouped by the KEGG pathway of their KEGG reaction, so a group may be only a fragment of its pathway. Arrows are two-way because the pipeline did not curate directions.

1. triacylglycerol acylhydrolase (MNXR32817_i), EC 3.1.1.3, 3.1.1.34, 3.1.1.79
   H2O + a triacylglycerol ⇌ H(+) + 1,2-diacyl-sn-glycerol + fatty acid anion  (intracellular)
   Genes: Dole_0360 or Dole_1144
   KEGG R01369, R02250

2. 1,2-diacyl-sn-glycerol acylhydrolase (MNXR26420_i), EC 3.1.1.-, 3.1.1.3, 3.1.1.79
   H2O + 1,2-diacyl-sn-glycerol ⇌ H(+) + a monoacylglycerol + fatty acid anion  (intracellular)
   Genes: Dole_0360 or Dole_1144
   KEGG R02687, R05209

3. acyl-CoA:1,2-diacyl-sn-glycerol O-acyltransferase (MNXR5828_i), EC 2.3.1.20
   CoA + a triacylglycerol ⇌ acyl-CoA + 1,2-diacyl-sn-glycerol  (intracellular)
   Genes: Dole_0360 or Dole_1144
   KEGG R02251

4. ATP:1,2-diacylglycerol 3-phosphotransferase (MNXR1417_i), EC 2.7.1.107
   H(+) + a 1,2-diacylglycerol-3-phosphate + ADP ⇌ ATP + 1,2-diacyl-sn-glycerol  (intracellular)
   Genes: MetaCyc_GHF3_1534_MONOMER
   KEGG R02240

5. acyl-CoA:1-acyl-sn-glycerol-3-phosphate 2-O-acyltransferase (MNXR7806_i), EC 2.3.1.51
   a 1,2-diacylglycerol-3-phosphate + CoA ⇌ 1-acyl-sn-glycerol 3-phosphate + acyl-CoA  (intracellular)
   Genes: Dole_0128 or Dole_0983 or Dole_1881 or Dole_2499 or MetaCyc_GHF3_129_MONOMER or MetaCyc_GHF3_1004_MONOMER or MetaCyc_GHF3_1907_MONOMER or MetaCyc_GHF3_2535_MONOMER
   KEGG R02241

6. acyl-CoA:sn-glycerol-3-phosphate 1-O-acyltransferase (MNXR6027_i), EC 2.3.1.15
   CoA + 1-acyl-sn-glycerol 3-phosphate ⇌ acyl-CoA + sn-glycerol 3-phosphate(2-)  (intracellular)
   Genes: Dole_0384 or Dole_1991 or MetaCyc_GHF3_2017_MONOMER
   KEGG R00851

7. ATP:glycerol 3-phosphotransferase (MNXR2771_i), EC 2.7.1.30
   H(+) + sn-glycerol 3-phosphate(2-) + ADP ⇌ ATP + alditol  (intracellular)
   Genes: Dole_1395 or MetaCyc_GHF3_1416_MONOMER
   KEGG R00847

8. sn-glycerol-3-phosphate phosphohydrolase (MNXR2452_i), EC 3.1.3.21
   H2O + sn-glycerol 3-phosphate(2-) ⇌ alditol + phosphate  (intracellular)
   Genes: Dole_1395
   KEGG R00841

9. UDP-6-sulfo-6-deoxyglucose sulfohydrolase (MNXR56706_i), EC 3.13.1.1
   H2O + UDP-alpha-D-6-sulfoquinovose ⇌ UDP-D-glucose(2-) + HSO(3)(-)  (intracellular)
   Genes: MetaCyc_GHF3_1324_MONOMER
   KEGG R05775